Monobactam biosynthesis in Rhodotorula toruloides NP11
Subsystem of Rhodosporidium toruloides-GEM_v1.3.0 (ranaabarghout/kinGEMs), a genome-scale metabolic model of Rhodotorula toruloides NP11. It holds 3 reactions and 3 genes.
The model file names no subsystems; reactions are grouped by the subsystem or pathway that their identifiers have in BiGG, VMH, KEGG or MetaCyc, so a group may be only a fragment of its pathway.

1. aspartate kinase (r_0215), EC 2.7.2.4
   ATP + L-aspartate => 4-phospho-L-aspartate + ADP  (cytoplasm)
   Genes: RHTO_08097
   Note: Included by getModelFromHomology

2. aspartate-semialdehyde dehydrogenase (r_0219), EC 1.2.1.11
   4-phospho-L-aspartate + H+ + NADPH => L-aspartate 4-semialdehyde + NADP(+) + phosphate  (cytoplasm)
   Genes: RHTO_06811
   Note: Included by getModelFromHomology

3. sulfate adenylyltransferase (r_1025), EC 2.7.7.4
   ATP + H+ + sulphate => 5'-adenylyl sulfate + diphosphate  (cytoplasm)
   Genes: RHTO_04408
   Note: Included by getModelFromHomology

Genes: RHTO_08097, RHTO_06811, RHTO_04408